monolignol glucosides biosynthesis in Arabidopsis thaliana
Subsystem of Arabidopsis_thaliana_SEED_model (dengxiao01/model_contorl), a genome-scale metabolic model of Arabidopsis thaliana. It holds 3 reactions and 2 genes.
The model file names no subsystems; reactions are grouped by the subsystem or pathway that their identifiers have in BiGG, VMH, KEGG or MetaCyc, so a group may be only a fragment of its pathway.

1. RXN-91, EC 2.4.1.-
   UDP-glucose + Ferulaldehyde <-> UDP + 2-methoxy-4-[(1E)-3-oxoprop-1-en-1-yl]phenyl beta-D-glucopyranoside  (cytosol_0)
   Genes: UGT72E2 or UGT72E1

2. RXN-92, EC 2.4.1.-
   UDP-glucose + Sinapaldehyde <-> UDP + (E)-sinapaldehyde glucopyranoside  (cytosol_0)
   Genes: UGT72E2 or UGT72E1

3. RXN-95, EC 2.4.1.-
   UDP-glucose + Dihydroconiferyl alcohol <-> UDP + dihydroconiferyl alcohol glucoside  (cytosol_0)
   Genes: UGT72E2 or UGT72E1

Genes: UGT72E2, UGT72E1